SNARE interactions in vesicular transport - Agaricus bisporus var. bisporus H97
KEGG pathway abv04130
Organism: Agaricus bisporus var. bisporus H97 (Eukaryotes > Fungi > Basidiomycetes > Agaricomycetes)
Projected from a reference pathway through KEGG orthologs, so not all of it need apply to this organism.
Class: Genetic Information Processing > Folding, sorting and degradation

[Interactions and regulation (reference wiring, genes placed by orthology)]
  AGABI2DRAFT_195361 activates the complex of AGABI2DRAFT_196110/AGABI2DRAFT_191777 + AGABI2DRAFT_77482/AGABI2DRAFT_214370.
  AGABI2DRAFT_215291 activates the complex of AGABI2DRAFT_202441 + AGABI2DRAFT_221757 + AGABI2DRAFT_196709.
  AGABI2DRAFT_202441 activates the complex of AGABI2DRAFT_193297 + AGABI2DRAFT_184514.

[Genes]
  AGABI2DRAFT_190552 (AGABI2DRAFT190552): hypothetical protein [K08486]
  AGABI2DRAFT_190574 (AGABI2DRAFT190574): hypothetical protein [K08486]
  AGABI2DRAFT_192636 (AGABI2DRAFT192636): hypothetical protein [K08489]
  AGABI2DRAFT_196709 (AGABI2DRAFT196709): hypothetical protein [K08490]
  AGABI2DRAFT_184514 (AGABI2DRAFT184514): hypothetical protein [K08492]
  AGABI2DRAFT_196110 (AGABI2DRAFT196110): hypothetical protein [K08493]
  AGABI2DRAFT_191777 (AGABI2DRAFT191777): hypothetical protein [K08493]
  AGABI2DRAFT_221757 (AGABI2DRAFT221757): hypothetical protein [K08496]
  AGABI2DRAFT_193297 (AGABI2DRAFT193297): hypothetical protein [K08497]
  AGABI2DRAFT_77482 (AGABI2DRAFT77482): hypothetical protein [K08501]
  AGABI2DRAFT_214370 (AGABI2DRAFT214370): syntaxin [K08502]
  AGABI2DRAFT_215291 (AGABI2DRAFT215291): hypothetical protein [K08504]
  AGABI2DRAFT_195418 (AGABI2DRAFT195418): hypothetical protein [K08515]
  AGABI2DRAFT_195361 (AGABI2DRAFT195361): snare protein YKT6 [K08516]
  AGABI2DRAFT_202441 (AGABI2DRAFT202441): protein transport protein Sec22 [K08517]
